Valine, leucine and isoleucine degradation in Wolbachia endosymbiont of Onchocerca ochengi
Subsystem of KBase model GCF_000306885.1, a genome-scale metabolic model of Wolbachia endosymbiont of Onchocerca ochengi. It holds 8 reactions.
The model file names no subsystems; reactions are grouped by the subsystem or pathway that their identifiers have in BiGG, VMH, KEGG or MetaCyc, so a group may be only a fragment of its pathway.

reaction | equation | compartment | EC | gene rule | PMID
rxn00806_c0: L-Leucine:2-oxoglutarate aminotransferase | L-Glutamate + 4MOP -> 2-Oxoglutarate + L-Leucine | cytosol | 2.6.1.42, 2.6.1.6, 2.6.1.67 | - | -
rxn01504_c0: (S)-3-Hydroxy-3-methylglutaryl-CoA hydro-lyase (trans-3-methylglutaconyl-CoA-forming) | HMG-CoA -> H2O + 3-Methylglutaconyl-CoA | cytosol | 4.2.1.18 | - | -
rxn02889_c0: 3-Methylcrotonoyl-CoA:carbon-dioxide ligase (ADP-forming) | ADP + Phosphate + H+ + 3-Methylglutaconyl-CoA -> ATP + H2CO3 + Dimethylacryloyl-CoA | cytosol | 6.4.1.4 | - | -
rxn01575_c0: L-Isoleucine:2-oxoglutarate aminotransferase | L-Glutamate + 3MOP -> 2-Oxoglutarate + L-Isoleucine | cytosol | 2.6.1.42 | - | -
rxn00903_c0: L-Valine:2-oxoglutarate aminotransferase | L-Glutamate + 3-Methyl-2-oxobutanoate -> 2-Oxoglutarate + L-Valine | cytosol | 2.6.1.42, 2.6.1.6 | - | -
rxn00676_c0: acetyl-CoA:propanoyl-CoA 2-C-acetyltransferase | Acetyl-CoA + Propionyl-CoA -> CoA + 2-Methylacetoacetyl-CoA | cytosol | 2.3.1.16, 2.3.1.9 | - | -
rxn02933_c0: (2S,3S)-3-hydroxy-2-methylbutanoyl-CoA:NAD+ oxidoreductase | NADH + H+ + 2-Methylacetoacetyl-CoA -> NAD + 2-methyl-3-hydroxy-butyryl-CoA | cytosol | 1.1.1.178, 1.1.1.35 | - | -
rxn02934_c0: (2S,3S)-3-Hydroxy-2-methylbutanoyl-CoA hydro-liase | 2-methyl-3-hydroxy-butyryl-CoA -> H2O + Tiglyl-CoA | cytosol | 4.2.1.17 | - | -